AGORA2 Enterococcus faecalis FA2 2: Phenylalanine metabolism
Organism: Enterococcus faecalis FA2 2
11 reactions and 14 genes.

1. 3-deoxy-D-arabino-heptulosonate 7-phosphate synthetase (DDPA), EC 4.1.2.15
   D-Erythrose 4-phosphate + H2O + Phosphoenolpyruvate → 2-Dehydro-3-deoxy-D-arabino-heptonate 7-phosphate + phosphate  (cytosol)
   Genes: unknown genes and UCI_RS12445

2. 3-dehydroquinate synthase (DHQS), EC 4.2.3.4
   2-Dehydro-3-deoxy-D-arabino-heptonate 7-phosphate → 3-Dehydroquinate + phosphate  (cytosol)
   Genes: UCI_RS12450

3. 3-dehydroquinate dehydratase, irreversible (DHQTi), EC 4.2.1.10
   3-Dehydroquinate → 3-Dehydroshikimate + H2O  (cytosol)
   Genes: UCI_RS13240

4. shikimate dehydrogenase (SHK3Dr), EC 1.1.1.25
   3-Dehydroshikimate + H+ + NADPH ⇌ NADP+ + Shikimate  (cytosol)
   Genes: UCI_RS12440

5. shikimate kinase (SHKK), EC 2.7.1.71
   ATP + Shikimate → ADP + H+ + Shikimate 5-phosphate  (cytosol)
   Genes: 1158622.3.1790_1.peg

6. 3-phosphoshikimate 1-carboxyvinyltransferase (PSCVT), EC 2.5.1.19
   Phosphoenolpyruvate + Shikimate 5-phosphate ⇌ 5-O-(1-Carboxyvinyl)-3-phosphoshikimate + phosphate  (cytosol)
   Genes: 1158622.3.1789.peg

7. chorismate synthase (CHORS), EC 4.2.3.5
   5-O-(1-Carboxyvinyl)-3-phosphoshikimate → chorismate + phosphate  (cytosol)
   Genes: 1158622.3.1787.peg

8. chorismate mutase (CHORM), EC 5.4.99.5
   chorismate → Prephenate  (cytosol)
   Genes: 1158622.3.1298_10.peg or 1158622.3.258_10.peg

9. L-arogenate:2-oxoglutarate aminotransferase (LARGNAT), EC 2.6.1.57
   L-Arogenate + Oxaloacetate ⇌ L-aspartate + Prephenate  (cytosol)
   Genes: 1158622.3.1129_21.peg or 1158622.3.149_21.peg or 1158622.3.2370_21.peg or 1158622.3.492_16_21.peg or 1158622.3.492_16_21.peg

10. prephenate dehydratase (PPNDH), EC 4.2.1.51
   H+ + Prephenate → CO2 + H2O + keto-phenylpyruvate  (cytosol)
   Genes: 1158622.3.1791_13.peg

11. Phenylalanine Transaminase (PHETA1), EC 2.6.1.1, 2.6.1.42, 2.6.1.5, 2.6.1.57, 2.6.1.58, 2.6.1.9
   2-Oxoglutarate + L-phenylalanine ⇌ L-glutamate + keto-phenylpyruvate  (cytosol)
   Genes: 1158622.3.1129_21.peg or 1158622.3.149_21.peg or 1158622.3.2370_21.peg or 1158622.3.492_16_21.peg or 1158622.3.492_16_21.peg

Genes: 1158622.3.1298_10.peg, 1158622.3.258_10.peg, 1158622.3.1787.peg, UCI_RS12445, UCI_RS12450, UCI_RS13240, 1158622.3.1129_21.peg, 1158622.3.149_21.peg, 1158622.3.2370_21.peg, 1158622.3.492_16_21.peg, 1158622.3.1791_13.peg, 1158622.3.1789.peg, UCI_RS12440, 1158622.3.1790_1.peg